1252_or_mb1_mdr_rdr_dp_mb2_lib_bz_fix (JorgeAEP/JorgeEspejel_MasterThesis): Methylglyoxal Metabolism
Organism: an organism or community that the file does not name
3 reactions and 11 genes.
The model file names no subsystems; reactions are grouped by the subsystem or pathway that their identifiers have in BiGG, VMH, KEGG or MetaCyc, so a group may be only a fragment of its pathway.

1. Hydroxyacylglutathione hydrolase (GLYOX), EC 3.1.2.6
   H2O + (R)-S-Lactoylglutathione => Reduced glutathione + H+ + D-Lactate  (cytosol)
   Genes: JKJOLH_00921 or JKJOLH_01119 or JKJOLH_01128

2. Methylglyoxal synthase (MGSA), EC 4.2.3.3
   Dihydroxyacetone phosphate => Methylglyoxal + Phosphate  (cytosol)
   Genes: JKJOLH_02005 (can also be spontaneous)

3. Aldose reductase (methylglyoxal) (ALR2), EC 1.1.1.-
   H+ + Methylglyoxal + Nicotinamide adenine dinucleotide phosphate - reduced => Acetol cytosol + Nicotinamide adenine dinucleotide phosphate  (cytosol)
   Genes: JKJOLH_00017 or JKJOLH_00281 or JKJOLH_00454 or JKJOLH_00702 or JKJOLH_00728 or JKJOLH_02297 or JKJOLH_02761